Transport, solvent extrusion in an organism or community that the file does not name
Subsystem of JB_bin_11_pep (JianfengLiu1/Biohydrogen_GEMs_iMeta), a genome-scale metabolic model of an organism or community that the file does not name. It holds 12 reactions and 1 gene.
The model file names no subsystems; reactions are grouped by the subsystem or pathway that their identifiers have in BiGG, VMH, KEGG or MetaCyc, so a group may be only a fragment of its pathway.

- Ampicillin [periplasm] + H+ [periplasm] → Ampicillin [extracellular space] + H+ [cytosol]. Ampicilin  transport out via proton antiport TtgABC system  periplasmexternal, encoded by JB_bin_11_GM001870.
- Chloramphenicol [cytosol] + H+ [periplasm] → Chloramphenicol [extracellular space] + H+ [cytosol]. Chloramphenicol extrusion, encoded by JB_bin_11_GM001870.
- Formaldehyde [cytosol] + H+ [periplasm] → Formaldehyde [extracellular space] + H+ [cytosol]. Formaldehyde extrusion pump, encoded by JB_bin_11_GM001870.
- H+ [periplasm] + Indole [cytosol] → H+ [cytosol] + Indole [extracellular space]. Indole transport out via proton antiport  cytosolexternal, encoded by JB_bin_11_GM001870.
- H+ [periplasm] + Indole [periplasm] → H+ [cytosol] + Indole [extracellular space]. Indole transport out via proton antiport  periplasmexternal, encoded by JB_bin_11_GM001870.
- H+ [periplasm] + M-Xylene [cytosol] → H+ [cytosol] + M-Xylene [extracellular space]. M xylene  transport out via proton antiport  cytosolexternal, encoded by JB_bin_11_GM001870.
- H+ [periplasm] + M-Xylene [periplasm] → H+ [cytosol] + M-Xylene [extracellular space]. M xylene transport out via proton antiport  periplasmexternal, encoded by JB_bin_11_GM001870.
- H+ [periplasm] + P-methyltoluene [cytosol] → H+ [cytosol] + P-methyltoluene [extracellular space]. P xylene  transport out via proton antiport  cytosolexternal, encoded by JB_bin_11_GM001870.
- H+ [periplasm] + P-methyltoluene [periplasm] → H+ [cytosol] + P-methyltoluene [extracellular space]. P xylene transport out via proton antiport  periplasmexternal, encoded by JB_bin_11_GM001870.
- H+ [periplasm] + Toluene [cytosol] → H+ [cytosol] + Toluene [extracellular space]. Toluene  transport out via proton antiport  cytosolexternal, encoded by JB_bin_11_GM001870.
- H+ [periplasm] + Toluene [periplasm] → H+ [cytosol] + Toluene [extracellular space]. Toluene transport out via proton antiport  periplasmexternal, encoded by JB_bin_11_GM001870.
- H+ [periplasm] + Tetracycline [cytosol] → H+ [cytosol] + Tetracycline [extracellular space]. Tetracycline transport via TtgABC  system, encoded by JB_bin_11_GM001870.